A KEGG organism pathway
Organism: Granulibacter bethesdensis CGDNIH4 (Prokaryotes > Bacteria > Alphaproteobacteria > Granulibacter) (part 2 of 2)
The steps and any description are KEGG's general ones. This genome's genes are matched to them by orthology.

## Further reactions
- 2-Oxoglutarate <=> Succinyl-CoA. 2-Oxoglutarate + CoA + NAD+ <=> Succinyl-CoA + CO2 + NADH + H+ (R08549, EC 1.2.1.105). Catalysed by 2-oxoglutarate dehydrogenase E1 component: GbCGDNIH4_2068; dihydrolipoyl dehydrogenase: GbCGDNIH4_1187, GbCGDNIH4_2066; 2-oxoglutarate dehydrogenase E2 component (dihydrolipoamide succinyltransferase): GbCGDNIH4_2067.
- L-Glutamate <=> L-Glutamyl-tRNA(Glu). tRNA(Glu) + L-Glutamate + ATP <=> L-Glutamyl-tRNA(Glu) + Diphosphate + AMP (R05578, EC 6.1.1.17). Catalysed by glutamyl-tRNA synthetase: GbCGDNIH4_0814, GbCGDNIH4_1416.
- 5-Aminolevulinate <=> Porphobilinogen. 2 5-Aminolevulinate <=> Porphobilinogen + 2 H2O (R00036, EC 4.2.1.24). Catalysed by porphobilinogen synthase: GbCGDNIH4_1001.
- Porphobilinogen <=> Hydroxymethylbilane. 4 Porphobilinogen + H2O <=> Hydroxymethylbilane + 4 Ammonia (R00084, EC 2.5.1.61). Catalysed by hydroxymethylbilane synthase: GbCGDNIH4_2424.
- Hydroxymethylbilane <=> Uroporphyrinogen III. Hydroxymethylbilane <=> Uroporphyrinogen III + H2O (R03165, EC 4.2.1.75). Catalysed by uroporphyrinogen-III synthase: GbCGDNIH4_2423.
- Uroporphyrinogen III <=> Precorrin 2. 2 S-Adenosyl-L-methionine + Uroporphyrinogen III <=> 2 S-Adenosyl-L-homocysteine + Precorrin 2 (R03194, EC 2.1.1.107). Catalysed by uroporphyrin-III C-methyltransferase / precorrin-2 dehydrogenase / sirohydrochlorin ferrochelatase: GbCGDNIH4_0735.
- Precorrin 2 <=> Sirohydrochlorin. Precorrin 2 + NAD+ <=> Sirohydrochlorin + NADH + H+ (R03947, EC 1.3.1.76). Catalysed by uroporphyrin-III C-methyltransferase / precorrin-2 dehydrogenase / sirohydrochlorin ferrochelatase: GbCGDNIH4_0735.
- Isocitrate <=> Glyoxylate. Isocitrate <=> Succinate + Glyoxylate (R00479, EC 4.1.3.1). Catalysed by isocitrate/methylisocitrate lyase: GbCGDNIH4_0486.
- Isocitrate <=> 2-Oxoglutarate. Isocitrate + NAD+ <=> 2-Oxoglutarate + CO2 + NADH + H+ (R00709, EC 1.1.1.41). Catalysed by isocitrate dehydrogenase (NAD+): GbCGDNIH4_2050.
- D-Ribose 5-phosphate <=> 5-Phospho-alpha-D-ribose 1-diphosphate. ATP + D-Ribose 5-phosphate <=> AMP + 5-Phospho-alpha-D-ribose 1-diphosphate (R01049, EC 2.7.6.1). Catalysed by ribose-phosphate pyrophosphokinase: GbCGDNIH4_2314.
- L-Lysine <=> N6-Hydroxy-L-lysine. L-Lysine + Oxygen + NADPH + H+ <=> N6-Hydroxy-L-lysine + NADP+ + H2O (R00448, EC 1.14.13.59). Catalysed by lysine N6-hydroxylase: GbCGDNIH4_2375.
- N6-Hydroxy-L-lysine <=> N6-Acetyl-N6-hydroxy-L-lysine. Acetyl-CoA + N6-Hydroxy-L-lysine <=> CoA + N6-Acetyl-N6-hydroxy-L-lysine (R03168, EC 2.3.1.102). Catalysed by acetyl CoA:N6-hydroxylysine acetyl transferase: GbCGDNIH4_2377.
- N2-Citryl-N6-acetyl-N6-hydroxy-L-lysine <=> Aerobactin. N2-Citryl-N6-acetyl-N6-hydroxy-L-lysine + N6-Acetyl-N6-hydroxy-L-lysine + ATP <=> Aerobactin + AMP + Diphosphate (R10091, EC 6.3.2.39). Catalysed by aerobactin synthase: GbCGDNIH4_2376.
- D-Lysine <=> 6-Amino-2-oxohexanoate. D-Lysine + 2-Oxo acid <=> 6-Amino-2-oxohexanoate + D-Amino acid (R02851, EC 2.6.1.21). Catalysed by D-alanine transaminase: GbCGDNIH4_1121.
- L-Serine <=> O-Acetyl-L-serine. L-Serine + Acetyl-CoA <=> O-Acetyl-L-serine + CoA (R00586, EC 2.3.1.30). Catalysed by serine O-acetyltransferase: GbCGDNIH4_2272.
- Hydrogen sulfide + O-Acetyl-L-serine <=> Acetate + L-Cysteine. O-Acetyl-L-serine + Hydrogen sulfide <=> L-Cysteine + Acetate (R00897, EC 2.5.1.47). Catalysed by cysteine synthase: GbCGDNIH4_0906, GbCGDNIH4_1397.
- L-Serine <=> 5,10-Methylenetetrahydromethanopterin. L-Serine + 5,6,7,8-Tetrahydromethanopterin <=> 5,10-Methylenetetrahydromethanopterin + Glycine + H2O (R09099, EC 2.1.2.1). Catalysed by glycine hydroxymethyltransferase: GbCGDNIH4_1008.
- 5,10-Methylenetetrahydromethanopterin <=> 5,10-Methenyltetrahydromethanopterin. 5,10-Methylenetetrahydromethanopterin + NADP+ <=> 5,10-Methenyltetrahydromethanopterin + NADPH (R08059, EC 1.5.1.-). Catalysed by methylenetetrahydrofolate/methylenetetrahydromethanopterin dehydrogenase (NADP+): GbCGDNIH4_0050; methylene-tetrahydromethanopterin dehydrogenase: GbCGDNIH4_0775.
- 2-Phospho-D-glycerate <=> 3-Phospho-D-glycerate (R01518, EC 5.4.2.12). Catalysed by 2,3-bisphosphoglycerate-independent phosphoglycerate mutase: GbCGDNIH4_1712.
- alpha-D-Glucose 6-phosphate <=> beta-D-Fructose 6-phosphate (R02740, EC 5.3.1.9). Catalysed by transaldolase / glucose-6-phosphate isomerase: GbCGDNIH4_0855.
- 3-Fumarylpyruvate <=> Fumarate + Pyruvate. 3-Fumarylpyruvate + H2O <=> Fumarate + Pyruvate (R01085, EC 3.7.1.20). Catalysed by fumarylpyruvate hydrolase: GbCGDNIH4_2003.
- Formate <=> CO2. Formate + NAD+ <=> H+ + CO2 + NADH (R00519, EC 1.17.1.9). Catalysed by formate dehydrogenase major subunit: GbCGDNIH4_1934; formate dehydrogenase iron-sulfur subunit: GbCGDNIH4_1933; formate dehydrogenase subunit delta: GbCGDNIH4_1936; formate dehydrogenase subunit gamma: GbCGDNIH4_1932.
- Formylmethanofuran <=> Formate. Formylmethanofuran + H2O <=> Formate + Methanofuran (R08060, EC 1.2.7.12). Catalysed by formylmethanofuran dehydrogenase subunit A: GbCGDNIH4_0779; formylmethanofuran dehydrogenase subunit B: GbCGDNIH4_0778; formylmethanofuran dehydrogenase subunit C: GbCGDNIH4_0781.
- Formaldehyde <=> 5,10-Methylenetetrahydromethanopterin. 5,6,7,8-Tetrahydromethanopterin + Formaldehyde <=> 5,10-Methylenetetrahydromethanopterin + H2O (R08058, EC 4.2.1.147). Catalysed by 5,6,7,8-tetrahydromethanopterin hydro-lyase: GbCGDNIH4_0524, GbCGDNIH4_0770.
- Methylamine <=> N-Methyl-L-glutamate. Methylamine + L-Glutamate <=> Ammonia + N-Methyl-L-glutamate (R01586, EC 2.1.1.21). Catalysed by methylamine---glutamate N-methyltransferase subunit A: GbCGDNIH4_2113; methylamine---glutamate N-methyltransferase subunit B: GbCGDNIH4_2112; methylamine---glutamate N-methyltransferase subunit C: GbCGDNIH4_2111.
- N-Methyl-L-glutamate <=> Formaldehyde. N-Methyl-L-glutamate + Acceptor + H2O <=> L-Glutamate + Formaldehyde + Reduced acceptor (R00609, EC 1.5.99.5). Catalysed by methylglutamate dehydrogenase subunit A: GbCGDNIH4_0177; methylglutamate dehydrogenase subunit B: GbCGDNIH4_0175; methylglutamate dehydrogenase subunit C: GbCGDNIH4_0174; methylglutamate dehydrogenase subunit D: GbCGDNIH4_0173.
- D-Gluconic acid <=> 6-Phospho-D-gluconate. ATP + D-Gluconic acid <=> ADP + 6-Phospho-D-gluconate (R01737, EC 2.7.1.12). Catalysed by gluconokinase: GbCGDNIH4_0859.
- L-Aspartate 4-semialdehyde <=> (2S,4S)-4-Hydroxy-2,3,4,5-tetrahydrodipicolinate. L-Aspartate 4-semialdehyde + Pyruvate <=> (2S,4S)-4-Hydroxy-2,3,4,5-tetrahydrodipicolinate + H2O (R10147, EC 4.3.3.7). Catalysed by 4-hydroxy-tetrahydrodipicolinate synthase: GbCGDNIH4_1195.
- 5-Hydroxyisourate <=> 5-Hydroxy-2-oxo-4-ureido-2,5-dihydro-1H-imidazole-5-carboxylate. 5-Hydroxyisourate + H2O <=> 5-Hydroxy-2-oxo-4-ureido-2,5-dihydro-1H-imidazole-5-carboxylate (R06601, EC 3.5.2.17). Catalysed by 5-hydroxyisourate hydrolase: GbCGDNIH4_1243.
- (S)-Allantoin <=> Allantoate. (S)-Allantoin + H2O <=> Allantoate (R02425, EC 3.5.2.5). Catalysed by allantoinase: GbCGDNIH4_0418.
- Urea <=> HCO3- + Ammonia. Urea + 2 H2O <=> HCO3- + 2 Ammonia (R13420, EC 3.5.1.5). Catalysed by urease subunit alpha: GbCGDNIH4_2164; urease subunit beta: GbCGDNIH4_2163; urease subunit gamma: GbCGDNIH4_2162.
- Ammonia <=> L-Glutamine. ATP + L-Glutamate + Ammonia <=> ADP + Orthophosphate + L-Glutamine (R00253, EC 6.3.1.2). Catalysed by glutamine synthetase: GbCGDNIH4_0782, GbCGDNIH4_0957, GbCGDNIH4_2110.
- Acrylic acid <=> Acrylamide. Acrylic acid + Ammonia <=> Acrylamide + H2O (R05551, EC 3.5.1.4). Catalysed by amidase: GbCGDNIH4_1839.
- 3'-Phosphoadenylyl sulfate <=> Adenylyl sulfate. 3'-Phosphoadenylyl sulfate + H2O <=> Adenylyl sulfate + Orthophosphate (R00508, EC 3.1.3.7). Catalysed by 3'(2'), 5'-bisphosphate nucleotidase: GbCGDNIH4_2201.
- O-Succinyl-L-homoserine + Hydrogen sulfide <=> L-Homocysteine + Succinate (R01288, EC 2.5.1.-). Catalysed by O-succinylhomoserine sulfhydrylase: GbCGDNIH4_0089.
- Hydrogen sulfide <=> Polysulfide. n Hydrogen sulfide + n Quinone <=> Polysulfide + n Hydroquinone (R10152, EC 1.8.5.4). Catalysed by sulfide:quinone oxidoreductase: GbCGDNIH4_0867.
- Thiosulfate <=> Sulfite. Thiosulfate + Cyanide ion <=> Sulfite + Thiocyanate (R01931, EC 2.8.1.1). Catalysed by thiosulfate/3-mercaptopyruvate sulfurtransferase: GbCGDNIH4_0971.
- D-Glucose 1-phosphate <=> UDP-glucose. UTP + D-Glucose 1-phosphate <=> Diphosphate + UDP-glucose (R00289, EC 2.7.7.9). Catalysed by UTP--glucose-1-phosphate uridylyltransferase: GbCGDNIH4_0589.
- UDP-glucose <=> UDP-glucuronate. UDP-glucose + H2O + 2 NAD+ <=> UDP-glucuronate + 2 NADH + 2 H+ (R00286, EC 1.1.1.22). Catalysed by UDPglucose 6-dehydrogenase: GbCGDNIH4_2221.
- O-Phospho-L-serine <=> L-Serine. O-Phospho-L-serine + H2O <=> L-Serine + Orthophosphate (R00582, EC 3.1.3.3). Catalysed by phosphoserine phosphatase: GbCGDNIH4_1483.
- Ethanol <=> Acetaldehyde. Ethanol + NADP+ <=> Acetaldehyde + NADPH + H+ (R00746, EC 1.1.1.2). Catalysed by alcohol dehydrogenase (NADP+): GbCGDNIH4_2346.
- D-Fructose 1-phosphate <=> Glycerone phosphate. D-Fructose 1-phosphate <=> Glycerone phosphate + D-Glyceraldehyde (R02568, EC 4.1.2.13). Catalysed by fructose-bisphosphate aldolase, class I: GbCGDNIH4_1090.
- D-Glucose 1-phosphate <=> alpha-D-Glucose. D-Glucose 1-phosphate + H2O <=> alpha-D-Glucose + Orthophosphate (R00947, EC 3.1.3.10). Catalysed by glucose-1-phosphatase: GbCGDNIH4_0113.
- alpha-D-Glucose <=> beta-D-Glucose (R01602, EC 5.1.3.3). Catalysed by aldose 1-epimerase: GbCGDNIH4_0796.
- beta-D-Glucose <=> beta-D-Glucose 6-phosphate. ATP + beta-D-Glucose <=> ADP + beta-D-Glucose 6-phosphate (R01600, EC 2.7.1.2). Catalysed by glucokinase: GbCGDNIH4_0980.
- beta-D-Glucose <=> beta-D-Glucose 6-phosphate. Polyphosphate + beta-D-Glucose <=> Polyphosphate + beta-D-Glucose 6-phosphate (R02187, EC 2.7.1.63). Catalysed by polyphosphate glucokinase: GbCGDNIH4_0537.
- alpha-D-Glucose <=> alpha-D-Glucose 6-phosphate. ATP + alpha-D-Glucose <=> ADP + alpha-D-Glucose 6-phosphate (R01786, EC 2.7.1.2). Catalysed by glucokinase: GbCGDNIH4_0980.
- alpha-D-Glucose <=> alpha-D-Glucose 6-phosphate. Polyphosphate + alpha-D-Glucose <=> Polyphosphate + alpha-D-Glucose 6-phosphate (R02189, EC 2.7.1.63). Catalysed by polyphosphate glucokinase: GbCGDNIH4_0537.
- myo-Inositol <=> 2,4,6/3,5-Pentahydroxycyclohexanone. myo-Inositol + NAD+ <=> 2,4,6/3,5-Pentahydroxycyclohexanone + NADH + H+ (R01183, EC 1.1.1.18). Catalysed by myo-inositol 2-dehydrogenase / D-chiro-inositol 1-dehydrogenase: GbCGDNIH4_7140.
- 2,4,6/3,5-Pentahydroxycyclohexanone <=> 3D-3,5/4-Trihydroxycyclohexane-1,2-dione. 2,4,6/3,5-Pentahydroxycyclohexanone <=> 3D-3,5/4-Trihydroxycyclohexane-1,2-dione + H2O (R02782, EC 4.2.1.44). Catalysed by inosose dehydratase: GbCGDNIH4_7137.
- 3D-3,5/4-Trihydroxycyclohexane-1,2-dione <=> 5-Deoxy-D-glucuronate. 3D-3,5/4-Trihydroxycyclohexane-1,2-dione + H2O <=> 5-Deoxy-D-glucuronate (R08603, EC 3.7.1.22). Catalysed by 3D-(3,5/4)-trihydroxycyclohexane-1,2-dione acylhydrolase (decyclizing): GbCGDNIH4_7138.
- 5-Deoxy-D-glucuronate <=> 2-Deoxy-5-keto-D-gluconic acid (R08503, EC 5.3.1.30). Catalysed by 5-deoxy-glucuronate isomerase: GbCGDNIH4_7136.
- 2-Deoxy-5-keto-D-gluconic acid <=> 2-Deoxy-5-keto-D-gluconic acid 6-phosphate. 2-Deoxy-5-keto-D-gluconic acid + ATP <=> 2-Deoxy-5-keto-D-gluconic acid 6-phosphate + ADP (R05661, EC 2.7.1.92). Catalysed by 5-dehydro-2-deoxygluconokinase: GbCGDNIH4_7139.
- Benzoyl phosphate <=> Benzoate. Benzoyl phosphate + H2O <=> Benzoate + Orthophosphate (R01421, EC 3.6.1.7). Catalysed by acylphosphatase: GbCGDNIH4_0585.
- Pyridoxine <=> Pyridoxal. Pyridoxine + NADP+ <=> Pyridoxal + NADPH + H+ (R01708, EC 1.1.1.65). Catalysed by pyridoxine 4-dehydrogenase: GbCGDNIH4_0254.
- Pyridoxamine <=> Pyridoxal. Pyridoxamine + H2O + Oxygen <=> Pyridoxal + Ammonia + Hydrogen peroxide (R01710, EC 1.4.3.5). Catalysed by pyridoxamine 5'-phosphate oxidase: GbCGDNIH4_0226.
- Pyridoxine <=> Pyridoxal. Pyridoxine + Oxygen <=> Pyridoxal + Hydrogen peroxide (R01711, EC 1.4.3.5). Catalysed by pyridoxamine 5'-phosphate oxidase: GbCGDNIH4_0226.
- L-Homoserine <=> O-Phospho-L-homoserine. ATP + L-Homoserine <=> ADP + O-Phospho-L-homoserine (R01771, EC 2.7.1.39). Catalysed by homoserine kinase type II: GbCGDNIH4_1876.
- O-Phospho-L-homoserine <=> L-Threonine. O-Phospho-L-homoserine + H2O <=> L-Threonine + Orthophosphate (R01466, EC 4.2.3.1). Catalysed by threonine synthase: GbCGDNIH4_2253.
- L-Homoserine <=> L-Aspartate 4-semialdehyde. L-Homoserine + NAD+ <=> L-Aspartate 4-semialdehyde + NADH + H+ (R01773, EC 1.1.1.3). Catalysed by homoserine dehydrogenase: GbCGDNIH4_1434.
- L-Homoserine <=> L-Aspartate 4-semialdehyde. L-Homoserine + NADP+ <=> L-Aspartate 4-semialdehyde + NADPH + H+ (R01775, EC 1.1.1.3). Catalysed by homoserine dehydrogenase: GbCGDNIH4_1434.
- L-Homoserine <=> O-Succinyl-L-homoserine. Succinyl-CoA + L-Homoserine <=> CoA + O-Succinyl-L-homoserine (R01777, EC 2.3.1.46). Catalysed by homoserine O-acetyltransferase/O-succinyltransferase: GbCGDNIH4_0142.
- Trimethylamine N-oxide <=> Dimethylamine. Trimethylamine N-oxide <=> Dimethylamine + Formaldehyde (R02512, EC 4.1.2.32). Catalysed by trimethylamine-oxide aldolase: GbCGDNIH4_1824.
- N-Succinyl-LL-2,6-diaminoheptanedioate <=> LL-2,6-Diaminoheptanedioate. N-Succinyl-LL-2,6-diaminoheptanedioate + H2O <=> Succinate + LL-2,6-Diaminoheptanedioate (R02734, EC 3.5.1.18). Catalysed by succinyl-diaminopimelate desuccinylase: GbCGDNIH4_0687.
- LL-2,6-Diaminoheptanedioate <=> meso-2,6-Diaminoheptanedioate (R02735, EC 5.1.1.7). Catalysed by diaminopimelate epimerase: GbCGDNIH4_1500.
- meso-2,6-Diaminoheptanedioate <=> L-Lysine. meso-2,6-Diaminoheptanedioate <=> L-Lysine + CO2 (R00451, EC 4.1.1.20). Catalysed by diaminopimelate decarboxylase: GbCGDNIH4_0129.
- L-Fuculose 1-phosphate <=> (S)-Lactaldehyde + Glycerone phosphate. L-Fuculose 1-phosphate <=> Glycerone phosphate + (S)-Lactaldehyde (R02262, EC 4.1.2.17). Catalysed by L-fuculose-phosphate aldolase: GbCGDNIH4_2157.
- D-Fructose <=> D-Fructose 1-phosphate. Protein N(pi)-phospho-L-histidine + D-Fructose <=> Protein histidine + D-Fructose 1-phosphate (R03232, EC 2.7.1.202). Catalysed by fructose PTS system EIIBC or EIIC component: GbCGDNIH4_0410.
- 2-Carboxy-2,5-dihydro-5-oxofuran-2-acetate <=> 2-Oxo-2,3-dihydrofuran-5-acetate. 2-Carboxy-2,5-dihydro-5-oxofuran-2-acetate <=> 2-Oxo-2,3-dihydrofuran-5-acetate + CO2 (R03470, EC 4.1.1.44). Catalysed by 4-carboxymuconolactone decarboxylase: GbCGDNIH4_0956; 3-oxoadipate enol-lactonase / 4-carboxymuconolactone decarboxylase: GbCGDNIH4_0525.
- O-Phospho-L-serine <=> 3-Phosphonooxypyruvate. O-Phospho-L-serine + 2-Oxoglutarate <=> 3-Phosphonooxypyruvate + L-Glutamate (R04173, EC 2.6.1.52). Catalysed by phosphoserine aminotransferase: GbCGDNIH4_0840.
- 2,3,4,5-Tetrahydrodipicolinate <=> (2S,4S)-4-Hydroxy-2,3,4,5-tetrahydrodipicolinate. 2,3,4,5-Tetrahydrodipicolinate + NAD+ + H2O <=> (2S,4S)-4-Hydroxy-2,3,4,5-tetrahydrodipicolinate + NADH + H+ (R04198, EC 1.17.1.8). Catalysed by 4-hydroxy-tetrahydrodipicolinate reductase: GbCGDNIH4_2408.
- 2,3,4,5-Tetrahydrodipicolinate <=> (2S,4S)-4-Hydroxy-2,3,4,5-tetrahydrodipicolinate. 2,3,4,5-Tetrahydrodipicolinate + NADP+ + H2O <=> (2S,4S)-4-Hydroxy-2,3,4,5-tetrahydrodipicolinate + NADPH + H+ (R04199, EC 1.17.1.8). Catalysed by 4-hydroxy-tetrahydrodipicolinate reductase: GbCGDNIH4_2408.
- Protoanemonin <=> cis-Acetylacrylate. Protoanemonin + H2O <=> cis-Acetylacrylate (R05510, EC 3.1.1.45). Catalysed by carboxymethylenebutenolidase: GbCGDNIH4_1367.
- 2,3,4,5-Tetrahydrodipicolinate <=> N-Succinyl-2-L-amino-6-oxoheptanedioate. Succinyl-CoA + 2,3,4,5-Tetrahydrodipicolinate + H2O <=> CoA + N-Succinyl-2-L-amino-6-oxoheptanedioate (R04365, EC 2.3.1.117). Catalysed by 2,3,4,5-tetrahydropyridine-2,6-dicarboxylate N-succinyltransferase: GbCGDNIH4_0686.
- N-Succinyl-LL-2,6-diaminoheptanedioate <=> N-Succinyl-2-L-amino-6-oxoheptanedioate. N-Succinyl-LL-2,6-diaminoheptanedioate + 2-Oxoglutarate <=> N-Succinyl-2-L-amino-6-oxoheptanedioate + L-Glutamate (R04475, EC 2.6.1.17). Catalysed by acetylornithine/N-succinyldiaminopimelate aminotransferase: GbCGDNIH4_2274; N-succinyldiaminopimelate aminotransferase: GbCGDNIH4_0960.
- cis-4-Carboxymethylenebut-2-en-4-olide <=> 2-Maleylacetate. cis-4-Carboxymethylenebut-2-en-4-olide + H2O <=> 2-Maleylacetate (R03893, EC 3.1.1.45). Catalysed by carboxymethylenebutenolidase: GbCGDNIH4_1367.
- 2-Chloroethanol <=> Chloroacetaldehyde. 2-Chloroethanol + 2 Ferricytochrome cL <=> Chloroacetaldehyde + 2 Ferrocytochrome cL + 2 H+ (R09128, EC 1.1.2.7). Catalysed by methanol dehydrogenase (cytochrome c) subunit 1: GbCGDNIH4_0344; methanol dehydrogenase (cytochrome c) subunit 2: GbCGDNIH4_0347.
- cis-2-Chloro-4-carboxymethylenebut-2-en-1,4-olide <=> 2-Chloromaleylacetate. cis-2-Chloro-4-carboxymethylenebut-2-en-1,4-olide + H2O <=> 2-Chloromaleylacetate (R05511, EC 3.1.1.45). Catalysed by carboxymethylenebutenolidase: GbCGDNIH4_1367.
- trans-4-Carboxymethylenebut-2-en-4-olide <=> 2-Maleylacetate. trans-4-Carboxymethylenebut-2-en-4-olide + H2O <=> 2-Maleylacetate (R06838, EC 3.1.1.45). Catalysed by carboxymethylenebutenolidase: GbCGDNIH4_1367.
- Urea-1-carboxylate <=> CO2. Urea-1-carboxylate + H2O <=> 2 CO2 + 2 Ammonia (R00005, EC 3.5.1.54). Catalysed by allophanate hydrolase: GbCGDNIH4_1744.
- Trimethylamine N-oxide <=> Trimethylamine. Trimethylamine + NADPH + H+ + Oxygen <=> Trimethylamine N-oxide + NADP+ + H2O (R05623, EC 1.14.13.148). Catalysed by trimethylamine monooxygenase: GbCGDNIH4_1825.
- N-Cyclohexylformamide <=> Cyclohexyl isocyanide. N-Cyclohexylformamide <=> Cyclohexyl isocyanide + H2O (R05771, EC 4.2.1.103). Catalysed by cyclohexyl-isocyanide hydratase: GbCGDNIH4_1854.
- 2,5-Dichloro-carboxymethylenebut-2-en-4-olide <=> 2,5-Dichloro-4-oxohex-2-enedioate. 2,5-Dichloro-carboxymethylenebut-2-en-4-olide + H2O <=> 2,5-Dichloro-4-oxohex-2-enedioate (R06835, EC 3.1.1.45). Catalysed by carboxymethylenebutenolidase: GbCGDNIH4_1367.
- 2-Phenylacetamide <=> Phenylacetic acid. 2-Phenylacetamide + H2O <=> Phenylacetic acid + Ammonia (R02540, EC 3.5.1.4). Catalysed by amidase: GbCGDNIH4_1839.
- Benzamide <=> Benzoate. Benzamide + H2O <=> Benzoate + Ammonia (R05590, EC 3.5.1.4). Catalysed by amidase: GbCGDNIH4_1839.
- Trinitrotoluene <=> 4-Hydroxylamino-2,6-dinitrotoluene. Trinitrotoluene + 2 NADPH + 2 H+ <=> 4-Hydroxylamino-2,6-dinitrotoluene + 2 NADP+ + H2O (R08014, EC 1.-.-.-). Catalysed by N-ethylmaleimide reductase: GbCGDNIH4_2129.
- Trinitrotoluene <=> 4-Hydroxylamino-2,6-dinitrotoluene. Trinitrotoluene + 2 NADH + 2 H+ <=> 4-Hydroxylamino-2,6-dinitrotoluene + 2 NAD+ + H2O (R08017, EC 1.-.-.-). Catalysed by N-ethylmaleimide reductase: GbCGDNIH4_2129.
- Trinitrotoluene <=> 2-Hydroxylamino-4,6-dinitrotoluene. Trinitrotoluene + 2 NADH + 2 H+ <=> 2-Hydroxylamino-4,6-dinitrotoluene + 2 NAD+ + H2O (R08042, EC 1.-.-.-). Catalysed by N-ethylmaleimide reductase: GbCGDNIH4_2129.
- 5-Fluoromuconolactone <=> 2-Maleylacetate. 5-Fluoromuconolactone + H2O <=> 2-Maleylacetate + Hydrofluoric acid (R08120, EC 3.1.1.45). Catalysed by carboxymethylenebutenolidase: GbCGDNIH4_1367.
- 4-Fluoromuconolactone <=> 2-Maleylacetate. 4-Fluoromuconolactone + H2O <=> 2-Maleylacetate + Hydrofluoric acid (R08121, EC 3.1.1.45). Catalysed by carboxymethylenebutenolidase: GbCGDNIH4_1367.
- Ethanol <=> Acetaldehyde. Ethanol + 2 Ferricytochrome cL <=> Acetaldehyde + 2 Ferrocytochrome cL + 2 H+ (R09127, EC 1.1.2.7). Catalysed by methanol dehydrogenase (cytochrome c) subunit 1: GbCGDNIH4_0344; methanol dehydrogenase (cytochrome c) subunit 2: GbCGDNIH4_0347.
- 2,3,5-Trichlorodienelactone <=> 2,3,5-Trichloromaleylacetate. 2,3,5-Trichlorodienelactone + H2O <=> 2,3,5-Trichloromaleylacetate (R09136, EC 3.1.1.45). Catalysed by carboxymethylenebutenolidase: GbCGDNIH4_1367.
- 3-Chloro-2-methyldienelactone <=> 3-Chloro-2-methylmaleylacetate. 3-Chloro-2-methyldienelactone + H2O <=> 3-Chloro-2-methylmaleylacetate (R09220, EC 3.1.1.45). Catalysed by carboxymethylenebutenolidase: GbCGDNIH4_1367.
- 2-Chloro-5-methyl-cis-dienelactone <=> 2-Chloro-5-methylmaleylacetate. 2-Chloro-5-methyl-cis-dienelactone + H2O <=> 2-Chloro-5-methylmaleylacetate (R09222, EC 3.1.1.45). Catalysed by carboxymethylenebutenolidase: GbCGDNIH4_1367.
- 1D-chiro-Inositol <=> 1-Keto-D-chiro-inositol. 1D-chiro-Inositol + NAD+ <=> 1-Keto-D-chiro-inositol + NADH + H+ (R09951, EC 1.1.1.369). Catalysed by myo-inositol 2-dehydrogenase / D-chiro-inositol 1-dehydrogenase: GbCGDNIH4_7140.
- Methanesulfonic acid <=> Sulfite. Methanesulfonic acid + Reduced FMN + Oxygen <=> FMN + Sulfite + H2O + Formaldehyde (R10206, EC 1.14.14.34, 1.14.14.5). Catalysed by alkanesulfonate monooxygenase: GbCGDNIH4_0256.
- Guanidine <=> Carboxyguanidine. ATP + Guanidine + HCO3- <=> ADP + Orthophosphate + Carboxyguanidine (R13626, EC 6.3.4.26). Catalysed by urea/guanidine carboxylase: GbCGDNIH4_1745.
- Carboxyguanidine <=> Urea-1-carboxylate. Carboxyguanidine + H2O <=> Urea-1-carboxylate + Ammonia (R13628, EC 3.5.1.140). Catalysed by carboxyguanidine deiminase: GbCGDNIH4_1747; carboxyguanidine deiminase: GbCGDNIH4_1746.

## Other genes on the map
- GbCGDNIH4_0999: Ferredoxin, 2Fe-2s [K04755]
- GbCGDNIH4_1942: Ferredoxin, 2Fe-2s [K04755]
- GbCGDNIH4_0345: MoxJ protein precursor [K16254]
- GbCGDNIH4_0346: Cytochrome c-L precursor [K16255]
- GbCGDNIH4_0350: putative secreted protein [K16256]
- GbCGDNIH4_0351: Hypothetical protein [K16257]
- GbCGDNIH4_0352: Hypothetical protein [K16258]
- GbCGDNIH4_0353: Hypothetical protein [K16259]
- GbCGDNIH4_0643: Alkanesulfonate monooxygenase [K17228; EC 1.14.14.35]

This pathway is Microbial metabolism in diverse environments - Granulibacter bethesdensis CGDNIH4.
KEGG pathway gbs01120

## Modules complete in this genome
- Formaldehyde assimilation, serine pathway (M00346)
- Pentose phosphate pathway (Pentose phosphate cycle) (M00004)
- Pentose phosphate pathway, oxidative phase, glucose-6P => ribulose-5P (M00006)
- Pentose phosphate pathway, non-oxidative phase, fructose-6P => ribose-5P (M00007)
- Entner-Doudoroff pathway, glucose-6P => glyceraldehyde-3P + pyruvate (M00008)
- Assimilatory sulfate reduction, sulfate => H2S (M00176)
- Assimilatory nitrate reduction, nitrate => ammonia (M00531)
- CAM (Crassulacean acid metabolism), dark (M00168)
